Transport, extracellular in Dorea formicigenerans 4 6 53AFAA (part 1 of 2)
Subsystem of AGORA2 Dorea formicigenerans 4 6 53AFAA, a genome-scale metabolic model of Dorea formicigenerans 4 6 53AFAA, version 2.01. It holds 143 reactions and 136 genes.

1. meso-2,6-Diaminoheptanedioate transport via proton symport, reversible
   meso-2,6-Diaminoheptanedioate [extracellular space] + proton [extracellular space] ⇌ meso-2,6-Diaminoheptanedioate [cytosol] + proton [cytosol]

2. Acetaldehyde Reversible Transport
   Acetaldehyde [extracellular space] ⇌ Acetaldehyde [cytosol]

3. N-Acetyl-D-glucosamine transport via PEP:Pyr PTS, EC 2.7.1.69
   N-acetyl-D-glucosamine [extracellular space] + Phosphoenolpyruvate [cytosol] → N-acetyl-D-glucosamine 6-phosphate(2-) [cytosol] + Pyruvate [cytosol]
   Genes: unknown genes and (HMPREF9457_RS17960 or HMPREF9457_RS17940) and unknown gene

4. acetate transporter
   Acetate [extracellular space] ⇌ Acetate [cytosol]

5. Adenosylcobalamin transport via ABC system
   Adenosylcobalamin [extracellular space] + ATP [cytosol] + Water [cytosol] → Adenosylcobalamin [cytosol] + ADP [cytosol] + proton [cytosol] + hydrogenphosphate [cytosol]
   Genes: HMPREF9457_RS07345 and HMPREF9457_RS07355 and HMPREF9457_RS07350

6. L-alanyl-L-aspartate transport via ABC system
   L-alanyl-L-aspartate [extracellular space] + ATP [cytosol] + Water [cytosol] → ADP [cytosol] + L-alanyl-L-aspartate [cytosol] + proton [cytosol] + hydrogenphosphate [cytosol]
   Genes: (HMPREF9457_RS13625 or HMPREF9457_RS13595 or HMPREF9457_RS07825 or HMPREF9457_RS03710 or HMPREF9457_RS16255) or (HMPREF9457_RS16265 or HMPREF9457_RS07835) or (HMPREF9457_RS13630 or HMPREF9457_RS16260 or HMPREF9457_RS13600 or HMPREF9457_RS07830) or (HMPREF9457_RS13615 or HMPREF9457_RS13645 or HMPREF9457_RS16275 or HMPREF9457_RS07845)

7. L-alanyl-L-glutamine transport via ABC system
   L-alanyl-L-glutamine [extracellular space] + ATP [cytosol] + Water [cytosol] → ADP [cytosol] + L-alanyl-L-glutamine [cytosol] + proton [cytosol] + hydrogenphosphate [cytosol]
   Genes: (HMPREF9457_RS16255 or HMPREF9457_RS07825 or HMPREF9457_RS13625 or HMPREF9457_RS13595 or HMPREF9457_RS03710) or (HMPREF9457_RS07835 or HMPREF9457_RS16265) or (HMPREF9457_RS07830 or HMPREF9457_RS13600 or HMPREF9457_RS16260 or HMPREF9457_RS13630) or (HMPREF9457_RS16275 or HMPREF9457_RS07845 or HMPREF9457_RS13645 or HMPREF9457_RS13615)

8. L-alanyl-L-glutamate transport via ABC system
   L-alanyl-L-glutamate [extracellular space] + ATP [cytosol] + Water [cytosol] → ADP [cytosol] + L-alanyl-L-glutamate [cytosol] + proton [cytosol] + hydrogenphosphate [cytosol]
   Genes: (HMPREF9457_RS16255 or HMPREF9457_RS13595 or HMPREF9457_RS13625 or HMPREF9457_RS07825 or HMPREF9457_RS03710) or (HMPREF9457_RS16265 or HMPREF9457_RS07835) or (HMPREF9457_RS07830 or HMPREF9457_RS16260 or HMPREF9457_RS13600 or HMPREF9457_RS13630) or (HMPREF9457_RS16275 or HMPREF9457_RS07845 or HMPREF9457_RS13645 or HMPREF9457_RS13615)

9. L-alanylglycine transport via ABC system
   L-alanylglycine [extracellular space] + ATP [cytosol] + Water [cytosol] → ADP [cytosol] + L-alanylglycine [cytosol] + proton [cytosol] + hydrogenphosphate [cytosol]
   Genes: (HMPREF9457_RS16255 or HMPREF9457_RS03710 or HMPREF9457_RS13625 or HMPREF9457_RS13595 or HMPREF9457_RS07825) or (HMPREF9457_RS07835 or HMPREF9457_RS16265) or (HMPREF9457_RS07830 or HMPREF9457_RS13600 or HMPREF9457_RS16260 or HMPREF9457_RS13630) or (HMPREF9457_RS07845 or HMPREF9457_RS16275 or HMPREF9457_RS13645 or HMPREF9457_RS13615)

10. L-alanyl-L-histidine transport via ABC system
   L-alanyl-L-histidine [extracellular space] + ATP [cytosol] + Water [cytosol] → ADP [cytosol] + L-alanyl-L-histidine [cytosol] + proton [cytosol] + hydrogenphosphate [cytosol]
   Genes: (HMPREF9457_RS16255 or HMPREF9457_RS07825 or HMPREF9457_RS13625 or HMPREF9457_RS13595 or HMPREF9457_RS03710) or (HMPREF9457_RS07835 or HMPREF9457_RS16265) or (HMPREF9457_RS16260 or HMPREF9457_RS13600 or HMPREF9457_RS07830 or HMPREF9457_RS13630) or (HMPREF9457_RS13645 or HMPREF9457_RS07845 or HMPREF9457_RS16275 or HMPREF9457_RS13615)

11. L-alanyl-L-leucine transport via ABC system
   L-alanyl-L-leucine [extracellular space] + ATP [cytosol] + Water [cytosol] → ADP [cytosol] + L-alanyl-L-leucine [cytosol] + proton [cytosol] + hydrogenphosphate [cytosol]
   Genes: (HMPREF9457_RS16255 or HMPREF9457_RS07825 or HMPREF9457_RS13625 or HMPREF9457_RS13595 or HMPREF9457_RS03710) or (HMPREF9457_RS16265 or HMPREF9457_RS07835) or (HMPREF9457_RS13630 or HMPREF9457_RS13600 or HMPREF9457_RS16260 or HMPREF9457_RS07830) or (HMPREF9457_RS13645 or HMPREF9457_RS07845 or HMPREF9457_RS16275 or HMPREF9457_RS13615)

12. L-alanyl-L-threonine transport via ABC system
   L-alanyl-L-threonine [extracellular space] + ATP [cytosol] + Water [cytosol] → ADP [cytosol] + L-alanyl-L-threonine [cytosol] + proton [cytosol] + hydrogenphosphate [cytosol]
   Genes: (HMPREF9457_RS16255 or HMPREF9457_RS03710 or HMPREF9457_RS13595 or HMPREF9457_RS13625 or HMPREF9457_RS07825) or (HMPREF9457_RS07835 or HMPREF9457_RS16265) or (HMPREF9457_RS16260 or HMPREF9457_RS13600 or HMPREF9457_RS07830 or HMPREF9457_RS13630) or (HMPREF9457_RS13615 or HMPREF9457_RS13645 or HMPREF9457_RS16275 or HMPREF9457_RS07845)

13. Allatoin transport in via proton symport
   Allantoin [extracellular space] + proton [extracellular space] ⇌ Allantoin [cytosol] + proton [cytosol]
   Genes: HMPREF9457_RS18240 or HMPREF9457_RS07020

14. arbutin transport via PEP:Pyr PTS
   Arbutin [extracellular space] + Phosphoenolpyruvate [cytosol] → Arbutin 6-phosphate [cytosol] + Pyruvate [cytosol]
   Genes: unknown genes and (HMPREF9457_RS17940 or HMPREF9457_RS17960) and unknown genes

15. L-arabinose transport via ABC system, EC 3.6.3.17
   L-arabinose [extracellular space] + ATP [cytosol] + Water [cytosol] → ADP [cytosol] + L-arabinose [cytosol] + proton [cytosol] + hydrogenphosphate [cytosol]
   Genes: (HMPREF9457_RS00830 and unknown gene and HMPREF9457_RS00825) or HMPREF9457_RS02630

16. arsenobetaine transport in via proton symport
   Arsenobetaine [extracellular space] + proton [extracellular space] ⇌ Arsenobetaine [cytosol] + proton [cytosol]
   Genes: HMPREF9457_RS05085 or HMPREF9457_RS17280

17. L-asparagine reversible transport via proton symport
   L-asparagine [extracellular space] + proton [extracellular space] ⇌ L-asparagine [cytosol] + proton [cytosol]

18. Biotin transport via ABC system
   ATP [cytosol] + Biotin [extracellular space] + Water [cytosol] → ADP [cytosol] + Biotin [cytosol] + proton [cytosol] + hydrogenphosphate [cytosol]
   Genes: HMPREF9457_RS13020 or HMPREF9457_RS11270

19. butanesulfonate transport via ABC system
   ATP [cytosol] + butanesulfonate [extracellular space] + Water [cytosol] → ADP [cytosol] + butanesulfonate [cytosol] + proton [cytosol] + hydrogenphosphate [cytosol]
   Genes: HMPREF9457_RS07540 and HMPREF9457_RS03090 and HMPREF9457_RS07555

20. Calcium transport via proton antiport, irreversible
   calcium(2+) [extracellular space] + proton [cytosol] → calcium(2+) [cytosol] + proton [extracellular space]

21. Cob(1)alamin transport via ABC system, EC 3.6.3.33
   ATP [cytosol] + Cob(I)alamin [extracellular space] + Water [cytosol] → ADP [cytosol] + Cob(I)alamin [cytosol] + proton [cytosol] + hydrogenphosphate [cytosol]
   Genes: HMPREF9457_RS07345 and HMPREF9457_RS07355 and unknown gene and HMPREF9457_RS07350

22. Cob(II)alamin transport via ABC system
   ATP [cytosol] + Cob(II)alamin [extracellular space] + Water [cytosol] → ADP [cytosol] + Cob(II)alamin [cytosol] + proton [cytosol] + hydrogenphosphate [cytosol]
   Genes: HMPREF9457_RS07350 and HMPREF9457_RS07345 and HMPREF9457_RS07355

23. cadmium transport out via ABC system, EC 3.6.3.3, 3.6.3.46
   ATP [cytosol] + Cadmium [cytosol] + Water [cytosol] → ADP [cytosol] + Cadmium [extracellular space] + proton [cytosol] + hydrogenphosphate [cytosol]
   Genes: HMPREF9457_RS01490 or HMPREF9457_RS06460 or HMPREF9457_RS16925 or HMPREF9457_RS16940 or HMPREF9457_RS06450 or HMPREF9457_RS02530 or HMPREF9457_RS02540 or HMPREF9457_RS13795

24. L-cysteinylglycine transport via ABC system
   ATP [cytosol] + L-cysteinylglycine [extracellular space] + Water [cytosol] → ADP [cytosol] + L-cysteinylglycine [cytosol] + proton [cytosol] + hydrogenphosphate [cytosol]
   Genes: (HMPREF9457_RS16255 or HMPREF9457_RS13625 or HMPREF9457_RS07825 or HMPREF9457_RS13595 or HMPREF9457_RS03710) or (HMPREF9457_RS16265 or HMPREF9457_RS07835) or (HMPREF9457_RS13630 or HMPREF9457_RS16260 or HMPREF9457_RS13600 or HMPREF9457_RS07830) or (HMPREF9457_RS07845 or HMPREF9457_RS16275 or HMPREF9457_RS13645 or HMPREF9457_RS13615)

25. citrate transport in via proton symport
   Citrate [extracellular space] + proton [extracellular space] → Citrate [cytosol] + proton [cytosol]
   Genes: WP_005341645.1

26. CO2 Transporter via Diffusion
   Carbon dioxide [extracellular space] ⇌ Carbon dioxide [cytosol]

27. cobalt transport in/out via permease (no H+)
   Co2+ [cytosol] ⇌ Co2+ [extracellular space]
   Genes: HMPREF9457_RS04455

28. chromate transport out via proton antiport
   chromate [cytosol] + proton [extracellular space] ⇌ chromate [extracellular space] + proton [cytosol]
   Genes: HMPREF9457_RS01785

29. cytosine transport in via proton symport
   cytosine [extracellular space] + proton [extracellular space] → cytosine [cytosol] + proton [cytosol]
   Genes: HMPREF9457_RS18240 or HMPREF9457_RS07020

30. L-cysteine transport via ABC system, EC 3.6.3.21
   ATP [cytosol] + L-cysteine [extracellular space] + Water [cytosol] → ADP [cytosol] + L-cysteine [cytosol] + proton [cytosol] + hydrogenphosphate [cytosol]
   Genes: HMPREF9457_RS03730

31. Gemcitabine (2,2-difluorodeoxycytidine) Purine nucleoside ABC transporter
   ATP [cytosol] + Gemcitabine [extracellular space] + Water [cytosol] → ADP [cytosol] + Gemcitabine [cytosol] + proton [cytosol] + hydrogenphosphate [cytosol]

32. 2,2-Difluorodeoxyuridine export
   2,2-Difluorodeoxyuridine [cytosol] → 2,2-Difluorodeoxyuridine [extracellular space]

33. Deoxyribose transport via ABC system
   ATP [cytosol] + 2-deoxy-D-ribose [extracellular space] + Water [cytosol] → ADP [cytosol] + 2-deoxy-D-ribose [cytosol] + proton [cytosol] + hydrogenphosphate [cytosol]
   Genes: unknown gene and (HMPREF9457_RS05445 or HMPREF9457_RS06795) and (HMPREF9457_RS08630 or HMPREF9457_RS05995 or HMPREF9457_RS05455 or HMPREF9457_RS05315) and (HMPREF9457_RS05450 or HMPREF9457_RS05310 or HMPREF9457_RS05990)

34. ethanesulfonate transport via ABC system
   ATP [cytosol] + ethanesulfonate [extracellular space] + Water [cytosol] → ADP [cytosol] + ethanesulfonate [cytosol] + proton [cytosol] + hydrogenphosphate [cytosol]
   Genes: HMPREF9457_RS03090 and HMPREF9457_RS07540 and HMPREF9457_RS07555

35. ethanol reversible transport via proton symport
   Ethanol [extracellular space] + proton [extracellular space] ⇌ Ethanol [cytosol] + proton [cytosol]

36. iron (II) transport via ABC system
   ATP [cytosol] + Fe2+ [extracellular space] + Water [cytosol] → ADP [cytosol] + Fe2+ [cytosol] + proton [cytosol] + hydrogenphosphate [cytosol]
   Genes: HMPREF9457_RS06760 or WP_005342311.1 or WP_005338653.1 or HMPREF9457_RS07100 or HMPREF9457_RS16960 or HMPREF9457_RS06430

37. iron (III) transport via ABC system, EC 3.6.3.30
   ATP [cytosol] + Fe3+ [extracellular space] + Water [cytosol] → ADP [cytosol] + Fe3+ [cytosol] + proton [cytosol] + hydrogenphosphate [cytosol]

38. formate transport in via proton symport
   Formate [extracellular space] + proton [extracellular space] ⇌ Formate [cytosol] + proton [cytosol]
   Genes: HMPREF9457_RS08090

39. D-fructose transport via PEP:Pyr PTS
   D-Fructose [extracellular space] + Phosphoenolpyruvate [cytosol] → D-Fructose 1-phosphate [cytosol] + Pyruvate [cytosol]
   Genes: unknown genes and (HMPREF9457_RS17940 or HMPREF9457_RS17960) and unknown gene

40. Galactitol transport via PEP:Pyr PTS
   galactitol [extracellular space] + Phosphoenolpyruvate [cytosol] → Galactitol 1-phosphate [cytosol] + Pyruvate [cytosol]
   Genes: unknown gene and (HMPREF9457_RS17960 or HMPREF9457_RS17940) and unknown genes

41. D-galactose transport via ABC system, EC 3.6.3.17
   ATP [cytosol] + D-Galactose [extracellular space] + Water [cytosol] → ADP [cytosol] + D-Galactose [cytosol] + proton [cytosol] + hydrogenphosphate [cytosol]
   Genes: HMPREF9457_RS10675 and HMPREF9457_RS10670 and HMPREF9457_RS10695

42. Galactose Transport (Uniport)
   D-Galactose [extracellular space] ⇌ D-Galactose [cytosol]

43. D-glucosamine transport via PEP:Pyr PTS
   D-Glucosamine [extracellular space] + Phosphoenolpyruvate [cytosol] → D-Glucosamine 6-phosphate [cytosol] + Pyruvate [cytosol]
   Genes: unknown gene and (HMPREF9457_RS17960 or HMPREF9457_RS17940)

44. D-glucose transport via ABC system, EC 3.6.3.17
   ATP [cytosol] + D-glucose [extracellular space] + Water [cytosol] → ADP [cytosol] + D-glucose [cytosol] + proton [cytosol] + hydrogenphosphate [cytosol]
   Genes: (unknown gene and HMPREF9457_RS00825 and HMPREF9457_RS00830) or HMPREF9457_RS02630

45. D-glucose transport via PEP:Pyr PTS
   D-glucose [extracellular space] + Phosphoenolpyruvate [cytosol] → D-Glucose 6-phosphate [cytosol] + Pyruvate [cytosol]
   Genes: unknown genes and (HMPREF9457_RS17960 or HMPREF9457_RS17940) and unknown genes

46. L-glutamine transport via ABC system, EC 3.6.3.21
   ATP [cytosol] + L-glutamine [extracellular space] + Water [cytosol] → ADP [cytosol] + L-glutamine [cytosol] + proton [cytosol] + hydrogenphosphate [cytosol]
   Genes: HMPREF9457_RS10735 and unknown genes

47. L-glutamate transport via proton symport, reversible
   L-glutamate [extracellular space] + proton [extracellular space] ⇌ L-glutamate [cytosol] + proton [cytosol]
   Genes: HMPREF9457_RS02245 or HMPREF9457_RS07290

48. Glycyl-L-asparagine transport via ABC system
   ATP [cytosol] + Glycyl-L-asparagine [extracellular space] + Water [cytosol] → ADP [cytosol] + Glycyl-L-asparagine [cytosol] + proton [cytosol] + hydrogenphosphate [cytosol]
   Genes: (HMPREF9457_RS16255 or HMPREF9457_RS03710 or HMPREF9457_RS07825 or HMPREF9457_RS13625 or HMPREF9457_RS13595) or (HMPREF9457_RS16265 or HMPREF9457_RS07835) or (HMPREF9457_RS13630 or HMPREF9457_RS16260 or HMPREF9457_RS13600 or HMPREF9457_RS07830) or (HMPREF9457_RS13645 or HMPREF9457_RS16275 or HMPREF9457_RS07845 or HMPREF9457_RS13615)

49. Glycyl-L-aspartate transport via ABC system
   ATP [cytosol] + Glycyl-L-aspartate [extracellular space] + Water [cytosol] → ADP [cytosol] + Glycyl-L-aspartate [cytosol] + proton [cytosol] + hydrogenphosphate [cytosol]
   Genes: (HMPREF9457_RS13625 or HMPREF9457_RS13595 or HMPREF9457_RS07825 or HMPREF9457_RS03710 or HMPREF9457_RS16255) or (HMPREF9457_RS16265 or HMPREF9457_RS07835) or (HMPREF9457_RS07830 or HMPREF9457_RS13600 or HMPREF9457_RS16260 or HMPREF9457_RS13630) or (HMPREF9457_RS13615 or HMPREF9457_RS07845 or HMPREF9457_RS16275 or HMPREF9457_RS13645)

50. Glycine betaine transport via proton symport, reversible
   glycine betaine [extracellular space] + proton [extracellular space] ⇌ glycine betaine [cytosol] + proton [cytosol]
   Genes: HMPREF9457_RS17280 or HMPREF9457_RS05085

51. sn-Glycerol 3-phosphate transport via ABC system, EC 3.6.3.20
   ATP [cytosol] + Glycerol 3-phosphate [extracellular space] + Water [cytosol] → ADP [cytosol] + Glycerol 3-phosphate [cytosol] + proton [cytosol] + hydrogenphosphate [cytosol]
   Genes: (HMPREF9457_RS12590 or HMPREF9457_RS17455) or HMPREF9457_RS17460 or HMPREF9457_RS17465

52. Gly-Cys ABC transporter
   ATP [cytosol] + Gly-Cys [extracellular space] + Water [cytosol] → ADP [cytosol] + Gly-Cys [cytosol] + proton [cytosol] + hydrogenphosphate [cytosol]
   Genes: (HMPREF9457_RS13625 or HMPREF9457_RS07825 or HMPREF9457_RS13595 or HMPREF9457_RS03710 or HMPREF9457_RS16255) or (HMPREF9457_RS16265 or HMPREF9457_RS07835) or (HMPREF9457_RS16260 or HMPREF9457_RS13600 or HMPREF9457_RS07830 or HMPREF9457_RS13630) or (HMPREF9457_RS13615 or HMPREF9457_RS16275 or HMPREF9457_RS07845 or HMPREF9457_RS13645)

53. Glycyl-L-glutamine transport via ABC system
   ATP [cytosol] + Glycyl-L-glutamine [extracellular space] + Water [cytosol] → ADP [cytosol] + Glycyl-L-glutamine [cytosol] + proton [cytosol] + hydrogenphosphate [cytosol]
   Genes: (HMPREF9457_RS16255 or HMPREF9457_RS03710 or HMPREF9457_RS13625 or HMPREF9457_RS13595 or HMPREF9457_RS07825) or (HMPREF9457_RS07835 or HMPREF9457_RS16265) or (HMPREF9457_RS13630 or HMPREF9457_RS07830 or HMPREF9457_RS16260 or HMPREF9457_RS13600) or (HMPREF9457_RS13615 or HMPREF9457_RS13645 or HMPREF9457_RS07845 or HMPREF9457_RS16275)

54. Glycyl-L-glutamate transport via ABC system
   ATP [cytosol] + Glycyl-L-glutamate [extracellular space] + Water [cytosol] → ADP [cytosol] + Glycyl-L-glutamate [cytosol] + proton [cytosol] + hydrogenphosphate [cytosol]
   Genes: (HMPREF9457_RS03710 or HMPREF9457_RS13625 or HMPREF9457_RS13595 or HMPREF9457_RS07825 or HMPREF9457_RS16255) or (HMPREF9457_RS07835 or HMPREF9457_RS16265) or (HMPREF9457_RS13630 or HMPREF9457_RS13600 or HMPREF9457_RS16260 or HMPREF9457_RS07830) or (HMPREF9457_RS13615 or HMPREF9457_RS07845 or HMPREF9457_RS16275 or HMPREF9457_RS13645)

55. Transport of Glycylleucine by the Apical Pept1 Amino Acid Transporters
   Glycylleucine [extracellular space] + proton [extracellular space] → Glycylleucine [cytosol] + proton [cytosol]
   Genes: (HMPREF9457_RS03710 or HMPREF9457_RS13595 or HMPREF9457_RS13625 or HMPREF9457_RS07825 or HMPREF9457_RS16255) or (HMPREF9457_RS16265 or HMPREF9457_RS07835) or (HMPREF9457_RS13630 or HMPREF9457_RS07830 or HMPREF9457_RS16260 or HMPREF9457_RS13600) or (HMPREF9457_RS13615 or HMPREF9457_RS13645 or HMPREF9457_RS07845 or HMPREF9457_RS16275)

56. Glycyl-L-methionine transport via ABC system
   ATP [cytosol] + Glycyl-L-methionine [extracellular space] + Water [cytosol] → ADP [cytosol] + Glycyl-L-methionine [cytosol] + proton [cytosol] + hydrogenphosphate [cytosol]
   Genes: (HMPREF9457_RS03710 or HMPREF9457_RS13625 or HMPREF9457_RS13595 or HMPREF9457_RS07825 or HMPREF9457_RS16255) or (HMPREF9457_RS07835 or HMPREF9457_RS16265) or (HMPREF9457_RS13630 or HMPREF9457_RS07830 or HMPREF9457_RS13600 or HMPREF9457_RS16260) or (HMPREF9457_RS16275 or HMPREF9457_RS07845 or HMPREF9457_RS13645 or HMPREF9457_RS13615)

57. Glycyl-L-phenylalanine transport via ABC system
   ATP [cytosol] + Glycylphenylalanine [extracellular space] + Water [cytosol] → ADP [cytosol] + Glycylphenylalanine [cytosol] + proton [cytosol] + hydrogenphosphate [cytosol]
   Genes: (HMPREF9457_RS16255 or HMPREF9457_RS13625 or HMPREF9457_RS13595 or HMPREF9457_RS07825 or HMPREF9457_RS03710) or (HMPREF9457_RS07835 or HMPREF9457_RS16265) or (HMPREF9457_RS13630 or HMPREF9457_RS07830 or HMPREF9457_RS13600 or HMPREF9457_RS16260) or (HMPREF9457_RS07845 or HMPREF9457_RS16275 or HMPREF9457_RS13645 or HMPREF9457_RS13615)

58. Glycyl-L-proline transport via ABC system
   ATP [cytosol] + Glycylproline [extracellular space] + Water [cytosol] → ADP [cytosol] + Glycylproline [cytosol] + proton [cytosol] + hydrogenphosphate [cytosol]
   Genes: (HMPREF9457_RS16255 or HMPREF9457_RS13595 or HMPREF9457_RS13625 or HMPREF9457_RS07825 or HMPREF9457_RS03710) or (HMPREF9457_RS16265 or HMPREF9457_RS07835) or (HMPREF9457_RS16260 or HMPREF9457_RS13600 or HMPREF9457_RS07830 or HMPREF9457_RS13630) or (HMPREF9457_RS13615 or HMPREF9457_RS13645 or HMPREF9457_RS16275 or HMPREF9457_RS07845)

59. Glycyl-L-tyrosine transport via ABC system
   ATP [cytosol] + Glycyl-L-tyrosine [extracellular space] + Water [cytosol] → ADP [cytosol] + Glycyl-L-tyrosine [cytosol] + proton [cytosol] + hydrogenphosphate [cytosol]
   Genes: (HMPREF9457_RS16255 or HMPREF9457_RS03710 or HMPREF9457_RS13595 or HMPREF9457_RS13625 or HMPREF9457_RS07825) or (HMPREF9457_RS16265 or HMPREF9457_RS07835) or (HMPREF9457_RS07830 or HMPREF9457_RS13600 or HMPREF9457_RS16260 or HMPREF9457_RS13630) or (HMPREF9457_RS13615 or HMPREF9457_RS16275 or HMPREF9457_RS07845 or HMPREF9457_RS13645)

60. glycine reversible transport via sodium symport
   Glycine [extracellular space] + Sodium [extracellular space] ⇌ Glycine [cytosol] + Sodium [cytosol]
   Genes: HMPREF9457_RS16480 or HMPREF9457_RS16485

61. H2O Transport via Diffusion
   Water [extracellular space] ⇌ Water [cytosol]